Pathway: Porphyrin metabolism - Methanococcus maripaludis C5
KEGG pathway mmq00860
Organism: Methanococcus maripaludis C5 (Prokaryotes > Archaea > Methanobacteriota > Methanococcus)
The steps and any description are KEGG's general ones. This genome's genes are matched to them by orthology.
Class: Metabolism > Metabolism of cofactors and vitamins

Porphyrins are a group of chemical compounds with the backbone ring structure consisting of four linked pyrrole units. Metal complexes of porphyrins, as well as those of corrinoids with the one-carbon shorter ring structure, play important biological roles. They include iron-containing heme, magnesium-containing chlorophyll, nickel-containing coenzyme F430 and cobalt-containing cobamide (such as vitamin B12 coenzyme) as shown in this map.

Cobalamin biosynthesis, anaerobic, uroporphyrinogen III => sirohydrochlorin => cobyrinate a,c-diamide (module M00924, complete in this genome):
Step 1: Uroporphyrinogen III => Precorrin 2. 2 S-Adenosyl-L-methionine + Uroporphyrinogen III <=> 2 S-Adenosyl-L-homocysteine + Precorrin 2 (R03194, EC 2.1.1.107). Catalysed by uroporphyrin-III C-methyltransferase: MmarC5_0789.
Step 2: Precorrin 2 => Sirohydrochlorin. Precorrin 2 + NAD+ <=> Sirohydrochlorin + NADH + H+ (R03947, EC 1.3.1.76). Catalysed by precorrin-2 dehydrogenase: MmarC5_1587.
Step 3: Sirohydrochlorin => Cobalt-sirohydrochlorin. Sirohydrochlorin + Cobalt ion <=> Cobalt-sirohydrochlorin + 2 H+ (R05807, EC 4.99.1.3). Catalysed by sirohydrochlorin cobalto/nickelchelatase: MmarC5_1511.
Step 4: Cobalt-sirohydrochlorin => Cobalt-factor III. Cobalt-sirohydrochlorin + S-Adenosyl-L-methionine <=> Cobalt-factor III + S-Adenosyl-L-homocysteine (R05808, EC 2.1.1.151). Catalysed by precorrin-2/cobalt-factor-2 C20-methyltransferase: MmarC5_1355.
Step 5: Cobalt-factor III => Cobalt-precorrin 4. S-Adenosyl-L-methionine + Cobalt-factor III + Reduced acceptor <=> S-Adenosyl-L-homocysteine + Cobalt-precorrin 4 + Acceptor (R11580, EC 2.1.1.272). Catalysed by precorrin-3B C17-methyltransferase / cobalt-factor III methyltransferase: MmarC5_0760.
Step 6: Cobalt-precorrin 4 => Cobalt-precorrin 5A. Cobalt-precorrin 4 + S-Adenosyl-L-methionine <=> Cobalt-precorrin 5A + S-Adenosyl-L-homocysteine (R05810, EC 2.1.1.271). Catalysed by precorrin-4/cobalt-precorrin-4 C11-methyltransferase: MmarC5_1747.
Step 7: Cobalt-precorrin 5A => Cobalt-precorrin 5B. Cobalt-precorrin 5A + H2O <=> Cobalt-precorrin 5B + Acetaldehyde (R07772, EC 3.7.1.12). Catalysed by cobalt-precorrin 5A hydrolase: MmarC5_1818.
Step 8: Cobalt-precorrin 5B => Cobalt-precorrin 6. Cobalt-precorrin 5B + S-Adenosyl-L-methionine <=> Cobalt-precorrin 6 + S-Adenosyl-L-homocysteine (R07773, EC 2.1.1.195). Catalysed by cobalt-precorrin-5B (C1)-methyltransferase: MmarC5_0387.
Step 9: Cobalt-precorrin 6 => Cobalt-dihydro-precorrin 6. Cobalt-precorrin 6 + NADH + H+ <=> Cobalt-dihydro-precorrin 6 + NAD+ (R05812, EC 1.3.1.106). Catalysed by precorrin-6A/cobalt-precorrin-6A reductase: MmarC5_1007.
Step 10: Cobalt-dihydro-precorrin 6 => Cobalt-precorrin 7. Cobalt-dihydro-precorrin 6 + S-Adenosyl-L-methionine <=> Cobalt-precorrin 7 + S-Adenosyl-L-homocysteine + CO2 (R07774, EC 2.1.1.196). Catalysed by cobalt-precorrin-6B (C15)-methyltransferase: MmarC5_0369.
Step 11: Cobalt-precorrin 7 => Cobalt-precorrin 8. Cobalt-precorrin 7 + S-Adenosyl-L-methionine <=> Cobalt-precorrin 8 + S-Adenosyl-L-homocysteine (R07775, EC 2.1.1.289). Catalysed by cobalt-precorrin-7 (C5)-methyltransferase: MmarC5_0364.
Step 12: Cobalt-precorrin 8 <=> Cobyrinate (R05814, EC 5.4.99.60). Catalysed by precorrin-8X/cobalt-precorrin-8 methylmutase: MmarC5_1343.
Step 13: Cobyrinate => Cob(II)yrinate a,c diamide. Cobyrinate + 2 L-Glutamine + 2 ATP + 2 H2O <=> Cob(II)yrinate a,c diamide + 2 L-Glutamate + 2 ADP + 2 Orthophosphate (R05815, EC 6.3.5.11). Catalysed by cobyrinic acid a,c-diamide synthase: MmarC5_0100.

Cobalamin biosynthesis, aerobic, uroporphyrinogen III => precorrin 2 => cobyrinate a,c-diamide (module M00925, partly present):
Step 1: Uroporphyrinogen III => Precorrin 2. Reaction R03194 (MmarC5_0789), as in step 1 of module M00924.
Step 2: Precorrin 2 => Precorrin 3A. S-Adenosyl-L-methionine + Precorrin 2 <=> S-Adenosyl-L-homocysteine + Precorrin 3A + H+ (R03948, EC 2.1.1.130). Catalysed by precorrin-2/cobalt-factor-2 C20-methyltransferase: MmarC5_1355.
Step 3: Precorrin 3A => Precorrin 3B. Reaction R05217. No gene is listed for this step.
Step 4: Precorrin 3B => Precorrin 4. S-Adenosyl-L-methionine + Precorrin 3B <=> S-Adenosyl-L-homocysteine + Precorrin 4 (R05180, EC 2.1.1.131). Catalysed by precorrin-3B C17-methyltransferase / cobalt-factor III methyltransferase: MmarC5_0760.
Step 5: Precorrin 4 => Precorrin 5. S-Adenosyl-L-methionine + Precorrin 4 <=> S-Adenosyl-L-homocysteine + Precorrin 5 (R05181, EC 2.1.1.133). Catalysed by precorrin-4/cobalt-precorrin-4 C11-methyltransferase: MmarC5_1747.
Step 6: Precorrin 5 => Precorrin 6X. Reaction R05219. No gene is listed for this step.
Step 7: Precorrin 6X => Precorrin 6Y. Precorrin 6Y + NADP+ <=> Precorrin 6X + NADPH + H+ (R05150, EC 1.3.1.54). Catalysed by precorrin-6A/cobalt-precorrin-6A reductase: MmarC5_1007.
Step 8: Precorrin 6Y => Precorrin 8X. Reaction R05149. No gene is listed for this step.
Step 9: Precorrin 8X <=> Hydrogenobyrinate (R05177, EC 5.4.99.61). Catalysed by precorrin-8X/cobalt-precorrin-8 methylmutase: MmarC5_1343.
Step 10: Hydrogenobyrinate => Hydrogenobyrinate a,c diamide. Hydrogenobyrinate + 2 L-Glutamine + 2 ATP + 2 H2O <=> Hydrogenobyrinate a,c diamide + 2 Orthophosphate + 2 L-Glutamate + 2 ADP (R05224, EC 6.3.5.9). Catalysed by cobyrinic acid a,c-diamide synthase: MmarC5_0100.
Step 11: Hydrogenobyrinate a,c diamide => Cob(II)yrinate a,c diamide. Hydrogenobyrinate a,c diamide + Cobalt ion + ATP + H2O <=> Cob(II)yrinate a,c diamide + Orthophosphate + ADP + H+ (R05227, EC 6.6.1.2). Catalysed by cobaltochelatase CobN: MmarC5_0820, MmarC5_1481.

Heme biosynthesis, plants and bacteria, glutamate => heme (module M00121, partly present):
Step 1: L-Glutamate => L-Glutamyl-tRNA(Glu). tRNA(Glu) + L-Glutamate + ATP <=> L-Glutamyl-tRNA(Glu) + Diphosphate + AMP (R05578, EC 6.1.1.17). Catalysed by glutamyl-tRNA synthetase: MmarC5_0583.
Step 2: L-Glutamyl-tRNA(Glu) => (S)-4-Amino-5-oxopentanoate. L-Glutamyl-tRNA(Glu) + NADPH + H+ <=> (S)-4-Amino-5-oxopentanoate + tRNA(Glu) + NADP+ (R04109, EC 1.2.1.70). Catalysed by glutamyl-tRNA reductase: MmarC5_1588.
Step 3: (S)-4-Amino-5-oxopentanoate => 5-Aminolevulinate. 5-Aminolevulinate <=> (S)-4-Amino-5-oxopentanoate (R02272, EC 5.4.3.8). Catalysed by glutamate-1-semialdehyde 2,1-aminomutase: MmarC5_1468.
Step 4: 5-Aminolevulinate => Porphobilinogen. 2 5-Aminolevulinate <=> Porphobilinogen + 2 H2O (R00036, EC 4.2.1.24). Catalysed by porphobilinogen synthase: MmarC5_0333.
Step 5: Porphobilinogen => Hydroxymethylbilane. 4 Porphobilinogen + H2O <=> Hydroxymethylbilane + 4 Ammonia (R00084, EC 2.5.1.61). Catalysed by hydroxymethylbilane synthase: MmarC5_0680.
Step 6: Hydroxymethylbilane => Uroporphyrinogen III. Hydroxymethylbilane <=> Uroporphyrinogen III + H2O (R03165, EC 4.2.1.75). Catalysed by uroporphyrinogen-III synthase: MmarC5_1244.
Step 7: Uroporphyrinogen III => Coproporphyrinogen III. Uroporphyrinogen III <=> Coproporphyrinogen III + 4 CO2 (R03197, EC 4.1.1.37). Catalysed by uroporphyrinogen decarboxylase: MmarC5_0839.
Step 8: Coproporphyrinogen III => Protoporphyrinogen IX. Reaction R03220 or R06895. No gene is listed for this step.
Step 9: Protoporphyrinogen IX => Protoporphyrin. Reaction R03222 or R09489 or R12605. No gene is listed for this step.
Step 10: Protoporphyrin => Heme. Reaction R00310. No gene is listed for this step.

Coenzyme F430 biosynthesis, sirohydrochlorin => coenzyme F430 (module M00836, partly present):
Step 1: Sirohydrochlorin => Nickel-sirohydrochlorin. Sirohydrochlorin + Nickel(2+) <=> Nickel-sirohydrochlorin + 2 H+ (R11626, EC 4.99.1.11). Catalysed by sirohydrochlorin cobalto/nickelchelatase: MmarC5_1511.
Step 2: Nickel-sirohydrochlorin => Nickel-sirohydrochlorin a,c-diamide. Reaction R11627. No gene is listed for this step.
Step 3: Nickel-sirohydrochlorin a,c-diamide => 15,17(3)-Seco-F430-17(3)-acid. ATP + Nickel-sirohydrochlorin a,c-diamide + 3 Reduced acceptor + H2O <=> ADP + Orthophosphate + 15,17(3)-Seco-F430-17(3)-acid + 3 Acceptor (R11628, EC 6.3.3.7). Catalysed by Ni-sirohydrochlorin a,c-diamide reductive cyclase subunit CfbD: MmarC5_1209.
Step 4: 15,17(3)-Seco-F430-17(3)-acid => Coenzyme F430. 15,17(3)-Seco-F430-17(3)-acid + ATP <=> Coenzyme F430 + ADP + Orthophosphate (R11629, EC 6.4.1.9). Catalysed by coenzyme F430 synthetase: MmarC5_1502.

Further reactions:
  Adenosyl cobyrinate a,c diamide => Adenosyl cobyrinate hexaamide. Adenosyl cobyrinate a,c diamide + 4 L-Glutamine + 4 ATP + 4 H2O <=> Adenosyl cobyrinate hexaamide + 4 L-Glutamate + 4 Orthophosphate + 4 ADP (R05225, EC 6.3.5.10). Catalysed by adenosylcobyric acid synthase: MmarC5_0375.
  Adenosyl cobyrinate hexaamide => Adenosyl cobinamide. ATP + Adenosyl cobyrinate hexaamide + (R)-1-Aminopropan-2-ol <=> ADP + Orthophosphate + Adenosyl cobinamide (R07302, EC 6.3.1.10). Catalysed by adenosylcobinamide-phosphate synthase: MmarC5_0758.
  Adenosyl cobyrinate hexaamide => Adenosyl cobinamide phosphate. Adenosyl cobyrinate hexaamide + D-1-Aminopropan-2-ol O-phosphate + ATP <=> Adenosyl cobinamide phosphate + ADP + Orthophosphate (R06529, EC 6.3.1.10). Catalysed by adenosylcobinamide-phosphate synthase: MmarC5_0758.
  Adenosyl cobinamide phosphate => Adenosine-GDP-cobinamide. Adenosyl cobinamide phosphate + GTP <=> Adenosine-GDP-cobinamide + Diphosphate (R05222, EC 2.7.7.62). Catalysed by adenosylcobinamide-phosphate guanylyltransferase: MmarC5_0722.
  Adenosine-GDP-cobinamide + alpha-Ribazole => Cobamide coenzyme. Cobamide coenzyme + GMP <=> Adenosine-GDP-cobinamide + alpha-Ribazole (R05223, EC 2.7.8.26). Catalysed by adenosylcobinamide-GDP ribazoletransferase: MmarC5_0745.
  Uroporphyrinogen I => Coproporphyrinogen I. Uroporphyrinogen I <=> Coproporphyrinogen I + 4 CO2 (R04972, EC 4.1.1.37). Catalysed by uroporphyrinogen decarboxylase: MmarC5_0839.

Modules complete in this genome:
  Cobalamin biosynthesis, anaerobic, uroporphyrinogen III => sirohydrochlorin => cobyrinate a,c-diamide (M00924)
